Generated from BioCyc Pathway/Genome Database (SystemsBioinformatics/pub-data): 4-methylcatechol degradation (ortho cleavage)
Organism: Pseudomonas putida KT2440
4 reactions and 7 genes.
The model file names no subsystems; reactions are grouped by the subsystem or pathway that their identifiers have in BiGG, VMH, KEGG or MetaCyc, so a group may be only a fragment of its pathway.

1. 3-methyl-5-oxo-2,5-dihydrofuran-2-acetate delta3-delat2-isomerase, EC 5.3.3.4
   3-methylmuconolactone ⇌ 4-methyl-3-oxoadipate-enol-lactone  (CCO-CYTOSOL)
   Genes: PP_3714
   Note: BIOCYC: RXN-10082

2. R09226, EC 3.1.1.24
   4-methyl-3-oxoadipate-enol-lactone + H2O → 4-methyl-3-oxoadipate + H+  (CCO-CYTOSOL)
   Genes: PP_1380
   Note: BIOCYC: RXN-10083

3. RXN-10085, EC 2.8.3.6
   4-methyl-3-oxoadipate + succinyl-CoA ⇌ 4-methyl-3-oxoadipyl-CoA + succinate  (CCO-CYTOSOL)
   Genes: (PP_3951) or (PP_3952)
   Note: BIOCYC: RXN-10085

4. RXN-10086, EC 2.3.1.174
   (2S)-methylsuccinyl-CoA + acetyl-CoA ⇌ 4-methyl-3-oxoadipyl-CoA + coenzyme A  (CCO-CYTOSOL)
   Genes: (PP_1377) or (PP_2137) or (PP_3280)
   Note: BIOCYC: RXN-10086